# Cardiolipin Biosynthesis CL(12:0/14:0/a-15:0/i-16:0) (SMP0190115)

Organism: Homo sapiens
Category: Metabolite Pathway / Metabolic

## Summary
Cardiolipin (CL) is an important component of the inner mitochondrial membrane where it constitutes about 20% of the total lipid composition. It is essential for the optimal function of numerous enzymes that are involved in mitochondrial energy metabolism (Wikipedia). Cardiolipin biosynthesis occurs mainly in the mitochondria, but there also exists an alternative synthesis route for CDP-diacylglycerol that takes place in the endoplasmic reticulum. This second route may supplement this pathway. All membrane-localized enzymes are coloured dark green in the image. First, dihydroxyacetone phosphate (or glycerone phosphate) from glycolysis is used by the cytosolic enzyme glycerol-3-phosphate dehydrogenase [NAD(+)] to synthesize sn-glycerol 3-phosphate. Second, the mitochondrial outer membrane enzyme glycerol-3-phosphate acyltransferase esterifies an acyl-group to the sn-1 position of sn-glycerol 3-phosphate to form 1-acyl-sn-glycerol 3-phosphate (lysophosphatidic acid or LPA). Third, the enzyme 1-acyl-sn-glycerol-3-phosphate acyltransferase converts LPA into phosphatidic acid (PA or 1,2-diacyl-sn-glycerol 3-phosphate) by esterifying an acyl-group to the sn-2 position of the glycerol backbone. PA is then transferred to the inner mitochondrial membrane to continue cardiolipin synthesis. Fourth, magnesium-dependent phosphatidate cytidylyltransferase catalyzes the conversion of PA into CDP-diacylglycerol. Fifth, CDP-diacylglycerol--glycerol-3-phosphate 3-phosphatidyltransferase synthesizes phosphatidylglycerophosphate (PGP). Sixth, phosphatidylglycerophosphatase and protein-tyrosine phosphatase dephosphorylates PGP to form phosphatidylglycerol (PG). Last, cardiolipin synthase catalyzes the synthesis of cardiolipin by transferring a phosphatidyl group from a second CDP-diacylglycerol to PG. It requires a divalent metal cation cofactor.

## Proteins
Glycerol-3-phosphate dehydrogenase [NAD(+)], cytoplasmic (GPD1, P21695); 1-Acyl-sn-glycerol-3-phosphate acyltransferase epsilon (AGPAT5, Q9NUQ2); Phosphatidate cytidylyltransferase 2 (CDS2, O95674); CDP-diacylglycerol--glycerol-3-phosphate 3-phosphatidyltransferase, mitochondrial (PGS1, Q32NB8); Phosphatidylglycerophosphatase and protein-tyrosine phosphatase 1 (PTPMT1, Q8WUK0); Cardiolipin synthase (CRLS1, Q9UJA2); Glycerol-3-phosphate acyltransferase

## Genes in the diagram
GPAM

## Metabolites
CDP-DG(12:0/14:0); CDP-DG(a-15:0/i-16:0); Coenzyme A; Cytidine monophosphate; Cytidine triphosphate; Dihydroxyacetone phosphate; Glycerol 3-phosphate; Hydrogen Ion; Lauroyl-CoA; LysoPA(12:0/0:0); NAD; NADH; PA(12:0/14:0); PG(16:0/16:0); PGP(12:0/14:0); Phosphate; Pyrophosphate; Tetradecanoyl-CoA ; Water

## Reactions among these elements
1. Dihydroxyacetone phosphate + NADH => Glycerol 3-phosphate + NAD; catalysed by Glycerol-3-phosphate dehydrogenase [NAD(+)], cytoplasmic (GPD1)
2. Lauroyl-CoA + Glycerol 3-phosphate => Coenzyme A + LysoPA(12:0/0:0); catalysed by Glycerol-3-phosphate acyltransferase (GPAM), glycerol-3-phosphate acyltransferase

## References
PMID 16678169, PMID 21173190, PMID 22409430, PMID 16460752, PMID 24549054, PMID 7772607, PMID 14702039, PMID 17974005